One subsystem of synechocystis (wbryant/incognito), a genome-scale metabolic model of Synechocystis sp. PCC 6803: 10 reactions and 6 genes.

1. 3,4-Dihydroxy-2-butanone-4-phosphate synthase, EC 1.4.99.12
   D-Ribulose 5-phosphate -> H+ + 3,4-dihydroxy-2-butanone 4-phosphate + Formate  (cytosol)
   Genes: sll1894

2. riboflavin synthase, EC 2.5.1.-
   3,4-dihydroxy-2-butanone 4-phosphate + 4-(1-D-Ribitylamino)-5-aminouracil -> 2 H2O + Phosphate + 6,7-Dimethyl-8-(1-D-ribityl)lumazine  (cytosol)
   Genes: sll1282

3. riboflavin synthase(b), EC 2.5.1.9
   2 6,7-Dimethyl-8-(1-D-ribityl)lumazine -> Riboflavin + 4-(1-D-Ribitylamino)-5-aminouracil  (cytosol)
   Genes: sll0300

4. riboflavin kinase, EC 2.7.1.26
   ATP + Riboflavin -> ADP + H+ + FMN  (cytosol)
   Genes: slr1882

5. FMN adenylyltransferase, EC 2.7.7.2
   ATP + H+ + FMN -> Diphosphate + FAD  (cytosol)
   Genes: slr1882

6. acid phosphatase (FMN), EC 3.1.3.2
   H2O + FMN -> Phosphate + Riboflavin  (cytosol)
   Genes: sll1108

7. GTP cyclohydrolase II, EC 3.5.4.25
   3 H2O + GTP -> 2 H+ + Diphosphate + Formate + 2,5-Diamino-6-hydroxy-4-(5'-phosphoribosylamino)-pyrimidine  (cytosol)
   Genes: sll1894

8. diaminohydroxyphosphoribosylaminopyrimidine deaminase, EC 3.5.4.26
   H+ + H2O + 2,5-Diamino-6-hydroxy-4-(5'-phosphoribosylamino)-pyrimidine -> Ammonium + 5-Amino-6-(5'-phosphoribosylamino)uracil  (cytosol)
   Genes: slr0066

9. 5-amino-6-(5-phosphoribosylamino)uracil reductase, EC 1.1.1.193
   H+ + NADPH + 5-Amino-6-(5'-phosphoribosylamino)uracil -> NADP+ + 5-Amino-6-(5'-phosphoribitylamino)uracil  (cytosol)
   Genes: slr0066

10. pyrimidine phosphatase, EC 3.1.3.-
   H2O + 5-Amino-6-(5'-phosphoribitylamino)uracil -> Phosphate + 4-(1-D-Ribitylamino)-5-aminouracil  (cytosol)

Genes: slr1882, slr0066, sll1894, sll0300, sll1282, sll1108

Subsystem: Riboflavin metabolism